Pathway: Degradation of aromatic compounds - Moraxella nasicaprae
KEGG pathway mnc01220
Organism: Moraxella nasicaprae (Prokaryotes > Bacteria > other Gammaproteobacteria > Moraxella)
Genes are placed on KEGG's reference pathway by orthology. The organism may not use every step.
Class: Pathway map

[Reactions]
* 1-Hydroxymethylnaphthalene => 1-Naphthaldehyde. 1-Hydroxymethylnaphthalene + NAD+ <=> 1-Naphthaldehyde + NADH + H+ (R06917, EC 1.1.1.1). Catalysed by S-(hydroxymethyl)glutathione dehydrogenase / alcohol dehydrogenase: LU297_07250.
* (2-Naphthyl)methanol => 2-Naphthaldehyde. (2-Naphthyl)methanol + NAD+ <=> 2-Naphthaldehyde + NADH + H+ (R06927, EC 1.1.1.1). Catalysed by S-(hydroxymethyl)glutathione dehydrogenase / alcohol dehydrogenase: LU297_07250.
